Transport in Gardnerella vaginalis
Subsystem of 2702.94 (emmamglass/bacterialvaginosis_interactions), a genome-scale metabolic model of Gardnerella vaginalis. It holds 58 reactions.
The model file names no subsystems; reactions are grouped by the subsystem or pathway that their identifiers have in BiGG, VMH, KEGG or MetaCyc, so a group may be only a fragment of its pathway.

reaction | equation | compartment | EC | gene rule | PMID
rxn09639_c: squalene endoplamic reticular transport | Supraene [extracellular] ⇌ Supraene [cytosol] | several | - | - | -
rxn30265_c: Dipeptide transport (ala-his) | L-ala-L-his [extracellular] ⇌ L-ala-L-his [cytosol] | several | - | - | -
rxn30267_c: Dipeptide transport (ala-leu) | L-ala-L-leu [extracellular] ⇌ L-ala-L-leu [cytosol] | several | - | - | -
rxn08099_c: D-alanyl-D-alanine (DalaDala) transport via diffusion (extracellular to periplasm) | Ala-Ala [extracellular] ⇌ Ala-Ala [cytosol] | several | - | - | -
rxn30674_c: Fumarase | H2O [extracellular] + Fumarate [extracellular] ⇌ L-Malate [cytosol] | several | - | - | -
rxn09699_c: A-Ketoglutarate/Malate Translocator, Extracellular | 2-Oxoglutarate [extracellular] + L-Malate [extracellular] ⇌ 2-Oxoglutarate [cytosol] + L-Malate [cytosol] | several | - | - | -
rxn34482_c: Dicarboxylate/tricarboxylate carrier (akg:cit) | 2-Oxoglutarate [extracellular] + Citrate [extracellular] ⇌ 2-Oxoglutarate [cytosol] + Citrate [cytosol] | several | - | - | -
rxn05522_c: citrate transport in via Co complex | H+ [extracellular] + Citrate [extracellular] + Co2+ [extracellular] ⇌ H+ [cytosol] + Citrate [cytosol] + Co2+ [cytosol] | several | - | - | -
rxn13679_c: Co(III) Reductase: S. oneidensis | methymenaquinol 7 [extracellular] + 2 Co3+ [extracellular] ⇌ 2 H+ [cytosol] + 2 Co2+ [cytosol] + methylmenaquinone 7 [cytosol] | several | - | - | -
rxn13734_c: Nitrite Reductase | 3 methymenaquinol 7 [extracellular] + H+ [extracellular] + Nitrite [extracellular] ⇌ 3 methylmenaquinone 7 [cytosol] + 2 H2O [cytosol] + NH3 [cytosol] | several | 1.7.2.2 | - | -
rxn09842_c: fatty acid peroxisomal transport | tetracosanoate [extracellular] ⇌ tetracosanoate [cytosol] | several | - | - | -
rxn13152_c: Acyl-[acyl-carrier-protein] transporter, mitochondrial | Acetyl-ACP [extracellular] ⇌ Acetyl-ACP [cytosol] | several | - | - | -
rxn30531_c: Trithionate Reductase | Trithionate [extracellular] + Menaquinol 8 [extracellular] ⇌ Menaquinone 8 [cytosol] + Sulfite [cytosol] + H2S2O3 [cytosol] | several | - | - | -
rxn08188_c: calcium / sodium antiporter (1:1) | Ca2+ [extracellular] + Na+ [extracellular] ⇌ Ca2+ [cytosol] + Na+ [cytosol] | several | - | - | -
rxn08947_c: manganese transport in via permease (no H+) | Mn2+ [extracellular] ⇌ Mn2+ [cytosol] | several | - | - | -
rxn13396_c: sphinganine 1-phosphate endoplasmic reticular transport | Sphinganine 1-phosphate [extracellular] ⇌ Sphinganine 1-phosphate [cytosol] | several | - | - | -
rxn31584_c: Light_rxn_1 | 2 NADPH [cytosol] + O2 [cytosol] + 14 H+ [cytosol] → 12 H+ [extracellular] + 2 H2O [extracellular] + 2 NADP [cytosol] | several | - | - | -
rxn09851_c: fatty acid peroxisomal transport via ABC system | Tetradecenoyl-CoA [extracellular] + H2O [extracellular] + ATP [cytosol] ⇌ Tetradecenoyl-CoA [cytosol] + ADP [cytosol] + Phosphate [cytosol] + H+ [cytosol] | several | - | - | -
rxn08233_c: Chloride/Proton Antiport | 2 Cl- [extracellular] + H+ [extracellular] ⇌ H+ [cytosol] + 2 Cl- [cytosol] | several | - | - | -
ID011_c: ATP phosphohydrolase (polar-amino-acid-importing) | LL-2,6-Diaminopimelate [extracellular] + H2O [cytosol] + ATP [cytosol] → ADP [cytosol] + Phosphate [cytosol] + H+ [cytosol] + LL-2,6-Diaminopimelate [cytosol] | several | - | - | -
rxn09019_c: nitrite Reductase (Menaquinole-8, periplasm) | Nitrite [extracellular] + H+ [extracellular] + 3 Menaquinol 8 [extracellular] → 2 H2O [cytosol] + NH3 [cytosol] + 3 Menaquinone 8 [cytosol] | several | - | - | -
rxn08303_c: dAMP transport via diffusion (extracellular to periplasm) | dAMP [extracellular] ⇌ dAMP [cytosol] | several | - | - | -
rxn32377_c: Acyl-[acyl-carrier-protein] transporter | hexadecanoyl-acp [extracellular] ⇌ hexadecanoyl-acp [cytosol] | several | - | - | -
rxn13121_c: Transport of dethiobiotin, mitochondrial | Dethiobiotin [extracellular] ⇌ Dethiobiotin [cytosol] | several | - | - | -
rxn34371_c: Farnesyl Pyrophosphate Transport | Farnesyldiphosphate [extracellular] ⇌ Farnesyldiphosphate [cytosol] | several | - | - | -
rxn09716_c: Quinolinate reversible mitochondrial transport | Quinolinate [extracellular] ⇌ Quinolinate [cytosol] | several | - | - | -
rxn09342_c: UDP-N-acetyl-D-glucosamine transport via diffusion (extracellular to periplasm) | UDP-N-acetylglucosamine [extracellular] ⇌ UDP-N-acetylglucosamine [cytosol] | several | - | - | -
rxn34424_c: Ferric Iron Updtake (Oxidizing), Plasma Membrane | O2 [extracellular] + 4 H+ [extracellular] + 4 Fe2+ [extracellular] ⇌ 2 H2O [cytosol] + 4 fe3 [cytosol] | several | - | - | -
rxn09732_c: all-trans-Octaprenyl diphosphate | Farnesylfarnesylgeraniol [extracellular] ⇌ Farnesylfarnesylgeraniol [cytosol] | several | - | - | -
rxn08921_c: magnesium (Mg+2) transport in/out via proton antiport (periplasm) | 2 H+ [extracellular] + Mg [extracellular] ⇌ 2 H+ [cytosol] + Mg [cytosol] | several | - | - | -
rxn09789_c: 5-Methyltetrahydrofolate mitochondrial transport via diffusion | 5-Methyltetrahydrofolate [extracellular] ⇌ 5-Methyltetrahydrofolate [cytosol] | several | - | - | -
rxn13096_c: Mitochondrial thiamine pyrophosphate carrier 1 | TPP [extracellular] ⇌ TPP [cytosol] | several | - | - | -
rxn08009_c: LalaDgluMdapDala (pentapeptide) transport via diffusion (extracellular to periplasm) | L-alanine-D-glutamate-meso-2,6-diaminoheptanedioate-D-alanine [extracellular] ⇌ L-alanine-D-glutamate-meso-2,6-diaminoheptanedioate-D-alanine [cytosol] | several | - | - | -
rxn30269_c: Dipeptide transport (ala-gln) | L-ala-L-gln [extracellular] ⇌ L-ala-L-gln [cytosol] | several | - | - | -
rxn30258_c: L-cystine transport | (2R)-2-azaniumyl-4-{[(2R)-2-azaniumyl-2-carboxylatoethyl]sulfanyl}butanoate [extracellular] ⇌ (2R)-2-azaniumyl-4-{[(2R)-2-azaniumyl-2-carboxylatoethyl]sulfanyl}butanoate [cytosol] | several | - | - | -
rxn41398_c: electrogenic potassium:proton antiport | 2 H+ [extracellular] + K+ [extracellular] ⇌ 2 H+ [cytosol] + K+ [cytosol] | several | - | - | -
rxn05468_c: Trans-Rxnavi-26568.Ce | O2 [extracellular] ⇌ O2 [cytosol] | several | - | - | -
rxn31570_c: Intracellular_FADH2_transport | FADH2 [extracellular] ⇌ FADH2 [cytosol] | several | - | - | -
rxn30277_c: Dipeptide transport (gly-asn) | gly-L-asn [extracellular] ⇌ gly-L-asn [cytosol] | several | - | - | -
rxn47471_c: Cotransport of L-methionine and H+ | 2 L-Methionine [extracellular] + 2 H+ [extracellular] ⇌ 2 L-Methionine [cytosol] + 2 H+ [cytosol] | several | - | - | -
rxn08160_c: L-asparagine transport via ABC system (periplasm) | H2O [extracellular] + ATP [cytosol] + L-Asparagine [extracellular] → ADP [cytosol] + Phosphate [cytosol] + H+ [cytosol] + L-Asparagine [cytosol] | several | 3.6.3.21 | - | -
rxn42988_c: Cotransport of L-serine and H+ | 2 L-Serine [extracellular] + 2 H+ [extracellular] ⇌ 2 L-Serine [cytosol] + 2 H+ [cytosol] | several | - | - | -
rxn27379_c: sodium independent glutamine/arginine exchange | L-Arginine [extracellular] + L-Glutamine [extracellular] ⇌ L-Arginine [cytosol] + L-Glutamine [cytosol] | several | - | - | -
rxn44825_c: Cotransport of L-histidine and H+ | 2 H+ [extracellular] + 2 L-Histidine [extracellular] ⇌ 2 H+ [cytosol] + 2 L-Histidine [cytosol] | several | - | - | -
rxn40745_c: Cotransport of L-phenylalanine and H+ | 2 L-Phenylalanine [extracellular] + 2 H+ [extracellular] ⇌ 2 L-Phenylalanine [cytosol] + 2 H+ [cytosol] | several | - | - | -
rxn47859_c: Cotransport of L-alanine and H+ | 2 L-Alanine [extracellular] + 2 H+ [extracellular] ⇌ 2 L-Alanine [cytosol] + 2 H+ [cytosol] | several | - | - | -
rxn18562_c: ATP phosphohydrolase (disaccharide-importing) | Verbascose [extracellular] + H2O [extracellular] + ATP [cytosol] → Verbascose [cytosol] + ADP [cytosol] + Phosphate [cytosol] + H+ [cytosol] | several | 3.6.3.18 | - | -
rxn05300_c: Trans-Rxnbwi-115637.Ce.Maizeexp.Thr_Thr | H+ [extracellular] + L-Threonine [extracellular] ⇌ H+ [cytosol] + L-Threonine [cytosol] | several | - | - | -
rxn05179_c: Nonpolar-Amino-Acid-Transporting Atpase | L-Isoleucine [extracellular] + H2O [extracellular] + ATP [cytosol] → ADP [cytosol] + Phosphate [cytosol] + H+ [cytosol] + L-Isoleucine [cytosol] | several | 3.6.3.22 | - | -
rxn47074_c: Cotransport of L-cysteine and H+ | 2 H+ [extracellular] + 2 L-Cysteine [extracellular] ⇌ 2 H+ [cytosol] + 2 L-Cysteine [cytosol] | several | - | - | -
rxn05168_c: Nonpolar-Amino-Acid-Transporting Atpase | L-Valine [extracellular] + H2O [extracellular] + ATP [cytosol] → ADP [cytosol] + Phosphate [cytosol] + H+ [cytosol] + L-Valine [cytosol] | several | 3.6.3.22 | - | -
rxn32502_c: - | L-Glutamate [extracellular] + L-Proline [extracellular] ⇌ L-Glutamate [cytosol] + L-Proline [cytosol] | several | - | - | -
rxn18579_c: ATP phosphohydrolase (polar-amino-acid-importing) | H2O [extracellular] + ATP [cytosol] + L-Tyrosine [extracellular] → ADP [cytosol] + Phosphate [cytosol] + H+ [cytosol] + L-Tyrosine [cytosol] | several | 3.6.3.21 | - | -
rxn42058_c: Cotransport of L-glycine and H+ | 2 Glycine [extracellular] + 2 H+ [extracellular] ⇌ 2 Glycine [cytosol] + 2 H+ [cytosol] | several | - | - | -
rxn10155_c: L-asparate transport via proton symport (3 H) | L-Aspartate [extracellular] + 3 H+ [extracellular] ⇌ L-Aspartate [cytosol] + 3 H+ [cytosol] | several | - | - | -
rxn05151_c: Atp Phosphohydrolase (Polar-Amino-Acid-Importing) | L-Lysine [extracellular] + H2O [extracellular] + ATP [cytosol] → ADP [cytosol] + Phosphate [cytosol] + L-Lysine [cytosol] + H+ [cytosol] | several | 3.6.3.21 | - | -
rxn18585_c: Nonpolar-Amino-Acid-Transporting Atpase | H2O [extracellular] + ATP [cytosol] + L-Tryptophan [extracellular] → ADP [cytosol] + Phosphate [cytosol] + L-Tryptophan [cytosol] + H+ [cytosol] | several | 3.6.3.22 | - | -
rxn46214_c: Cotransport of L-leucine and H+ | 2 H+ [extracellular] + 2 L-Leucine [extracellular] ⇌ 2 H+ [cytosol] + 2 L-Leucine [cytosol] | several | - | - | -